One subsystem of 568813.3 (emmamglass/PATHGENN), a genome-scale metabolic model of Streptococcus suis SC84: 17 reactions and 27 genes.
The model file names no subsystems; reactions are grouped by the subsystem or pathway that their identifiers have in BiGG, VMH, KEGG or MetaCyc, so a group may be only a fragment of its pathway.
Identifiers like cfq:C2U38_13425 are KEGG genes, often of other species, which seem to stand in for this genome's matching genes.

1. Ribokinase, EC 2.7.1.15
   D-Ribose + ATP ⇌ ADP + H+ + ribose-5-phosphate  (cytosol)
   Genes: cfq:C2U38_13425 or pam:PANA_0543 or mbj:KQ51_01759

2. 5-phosphoribose pyrophosphorylase, EC 2.7.6.1
   ATP + ribose-5-phosphate ⇌ AMP + H+ + PRPP  (cytosol)
   Genes: ssb:SSUBM407_0020 or sss:SSUSC84_0961

3. 5-phosphoribose isomerase, EC 5.3.1.6
   ribose-5-phosphate ⇌ D-Ribulose5-phosphate  (cytosol)
   Genes: ssb:SSUBM407_1347 or sde:Sde_0612

4. Phosphogluconate Dehydrogenase (Decarboxylating), EC 1.1.1.351, 1.1.1.44
   6-Phospho-D-gluconate + NADP ⇌ CO2 + D-Ribulose5-phosphate + NADPH  (cytosol)
   Genes: snu:SPNA45_01674 or ssb:SSUBM407_1615

5. Erythrose-4-Phosphate Epimerase, EC 5.1.3.1
   D-Ribulose5-phosphate ⇌ D-Xylulose5-phosphate  (cytosol)
   Genes: ssb:SSUBM407_1855

6. Transketolase, EC 2.2.1.1
   D-Xylulose5-phosphate + alpha-D-Ribose 5-phosphate ⇌ Glyceraldehyde3-phosphate + Sedoheptulose7-phosphate  (cytosol)
   Genes: ssb:SSUBM407_0175 or apv:Apar_0129 or ssb:SSUBM407_0176 or ssb:SSUBM407_1909

7. D-Fructose 6-phosphate:D-glyceraldehyde-3-phosphate glycolaldehyde transferase, EC 2.2.1.1
   D-Xylulose5-phosphate + D-Erythrose4-phosphate ⇌ 6-O-phosphonato-beta-D-fructofuranose + Glyceraldehyde3-phosphate  (cytosol)
   Genes: ssb:SSUBM407_0175 or apv:Apar_0129 or ssb:SSUBM407_0176 or ssb:SSUBM407_1909

8. 2-Dehydro-3-Deoxy-D-Gluconate-6-Phosphate D-Glyceraldehyde-3-Phosphate-Lyase, EC 4.1.2.-, 4.1.2.14
   2-Keto-3-deoxy-6-phosphogluconate ⇌ Pyruvate + Glyceraldehyde3-phosphate  (cytosol)
   Genes: ssb:SSUBM407_0728 or ssb:SSUBM407_0782

9. Transaldolase, EC 2.2.1.2
   Glyceraldehyde3-phosphate + Sedoheptulose7-phosphate ⇌ D-fructose-6-phosphate + D-Erythrose4-phosphate  (cytosol)
   Genes: ssb:SSUBM407_1163

10. 2-Deoxy-D-Ribose-5-Phosphate Acetaldehyde-Lyase (D-Glyceraldehyde-3-Phosphate-Forming), EC 4.1.2.4
   deoxyribose-5-phosphate ⇌ Acetaldehyde + Glyceraldehyde3-phosphate  (cytosol)
   Genes: ssb:SSUBM407_0847

11. Phosphoglucomutase, EC 5.4.2.2, 5.4.2.7
   Ribose 1-phosphate ⇌ alpha-D-Ribose 5-phosphate  (cytosol)
   Genes: ssb:SSUBM407_1346 or salx:SALLE_v1c03860 or ssb:SSUBM407_1186

12. 2-Deoxy-D-ribose 1-phosphate 1,5-phosphomutase, EC 5.4.2.7
   deoxyribose-1-phosphate ⇌ deoxyribose-5-phosphate  (cytosol)
   Genes: ssb:SSUBM407_1346

13. Deoxyribokinase, EC 2.7.1.15
   deoxyribose-5-phosphate + ADP + H+ ⇌ Thyminose + ATP  (cytosol)
   Genes: cfq:C2U38_13425 or pam:PANA_0543 or mbj:KQ51_01759

14. ATP:(R)-glycerate 2-phosphotransferase, EC 2.7.1.-, 2.7.1.165, 2.7.1.31
   Glycerate + ATP ⇌ 2-Phospho-D-glycerate + ADP + H+  (cytosol)
   Genes: ssv:SSU98_1515

15. ATP:2-dehydro-3-deoxy-D-gluconate 6-phosphotransferase, EC 2.7.1.45
   ATP + 2-keto-3-deoxygluconate ⇌ 2-Dehydro-3-deoxy-D-galactonate 6-phosphate + ADP + H+  (cytosol)
   Genes: ssb:SSUBM407_0779 or ssu:SSU05_1223

16. 6-phosphoglucose dehydrogenase, EC 1.1.1.49
   NADP + beta-D-Glucose 6-phosphate ⇌ NADPH + H+ + 6-phospho-D-glucono-1-5-lactone  (cytosol)
   Genes: ssb:SSUBM407_0761

17. 6-Phosphogluconolactonase, EC 3.1.1.31
   6-phospho-D-glucono-1-5-lactone + H2O ⇌ H+ + 6-Phospho-D-gluconate  (cytosol)
   Genes: scc:Spico_0154 or ssb:SSUBM407_1392

Subsystem: Pentose phosphate pathway